Lactobacillus rhamnosus strain Lrh2 (Tjmoutinho/Lactobacillus): Glycerolipid metabolism
Organism: Lacticaseibacillus rhamnosus
3 reactions and 5 genes.
The model file names no subsystems; reactions are grouped by the subsystem or pathway that their identifiers have in BiGG, VMH, KEGG or MetaCyc, so a group may be only a fragment of its pathway.

- NAD + Glycerol <=> NADH + H+ + Glycerone in the cytosol. glycerol:NAD+ 2-oxidoreductase (EC 1.1.1.6), encoded by 47715_._163_._peg_._3012 or 47715_._163_._peg_._3012.
- ATP + Glycerol <=> ADP + H+ + Glycerol-3-phosphate in the cytosol. ATP:glycerol 3-phosphotransferase (EC 2.7.1.30), encoded by 47715_._163_._peg_._1603 or 47715_._163_._peg_._515.
- NAD + Glycerol <=> NADH + H+ + D-Glyceraldehyde in the cytosol. Glycerol:NAD+ oxidoreductase (EC 1.1.1.-, 1.1.1.1, 1.1.1.21), encoded by 47715_._163_._peg_._2537 or 47715_._163_._peg_._3174.